Arginine and proline metabolism in Bacteroidales bacterium CF
Subsystem of 1400053.0 (lanl/friendlyNets), a genome-scale metabolic model of Bacteroidales bacterium CF. It holds 21 reactions and 10 genes.
The model file names no subsystems; reactions are grouped by the subsystem or pathway that their identifiers have in BiGG, VMH, KEGG or MetaCyc, so a group may be only a fragment of its pathway.

1. carbamoyl-phosphate:N2-succinyl-L-ornithine carbamoyltransferase, EC 2.1.3.11
   Carbamoylphosphate + N2-Succinyl-L-ornithine + H+ → N-Succinyl-L-citrulline + Phosphate  (cytosol)
   Genes: AGY53063.1

2. L-Arginine iminohydrolase, EC 3.5.3.6
   H2O + L-Arginine → Citrulline + NH3  (cytosol)
   Genes: AGY54690.1

3. N-acetyl-L-citrulline amidohydrolase, EC 3.5.1.16
   N-Acetyl-L-citrulline + H2O ⇌ Acetate + Citrulline  (cytosol)
   Genes: AGY53964.1

4. N2-Acetyl-L-ornithine amidohydrolase, EC 3.5.1.14, 3.5.1.16
   N-Acetylornithine + H2O ⇌ Ornithine + Acetate  (cytosol)
   Genes: AGY53964.1

5. L-Ornithine:2-oxo-acid aminotransferase, EC 2.6.1.13
   2-Oxoglutarate + Ornithine ⇌ L-Glutamate5-semialdehyde + L-Glutamate  (cytosol)
   Genes: AGY54706.1

6. ATP:L-glutamate 5-phosphotransferase, EC 2.7.2.11
   ATP + L-Glutamate → L-Glutamyl 5-phosphate + ADP  (cytosol)

7. L-glutamate-5-semialdehyde:NADP+ 5-oxidoreductase (phosphorylating), EC 1.2.1.41
   NADPH + H+ + L-Glutamyl 5-phosphate → NADP + Phosphate + L-Glutamate5-semialdehyde  (cytosol)

8. L-Glutamate 5-semialdehyde:NAD+ oxidoreductase, EC 1.2.1.88, 1.5.1.12
   H2O + NAD + L-Glutamate5-semialdehyde → NADH + L-Glutamate + 2 H+  (cytosol)
   Genes: AGY53718.1

9. L-glutamate 5-semialdehyde dehydratase (spontaneous)
   L-Glutamate5-semialdehyde → H2O + H+ + 1-Pyrroline-5-carboxylate  (cytosol)

10. L-Proline:NADP+ 5-oxidoreductase, EC 1.5.1.2
   NADP + L-Proline ⇌ 1-Pyrroline-5-carboxylate + NADPH + 2 H+  (cytosol)
   Genes: AGY53965.1

11. L-Proline:NAD+ 5-oxidoreductase, EC 1.5.1.2
   NAD + L-Proline ⇌ NADH + 2 H+ + 1-Pyrroline-5-carboxylate  (cytosol)
   Genes: AGY53965.1

12. L-ornithine carboxy-lyase (putrescine-forming), EC 4.1.1.17
   Ornithine + H+ → CO2 + Putrescine  (cytosol)

13. carboxyspermidine:NADP+ oxidoreductase, EC 1.5.1.-, 1.5.1.43
   NADPH + H+ + Putrescine + L-Aspartate4-semialdehyde → H2O + NADP + (2S)-2-amino-5-[(3-aminopropyl)amino]pentanoate  (cytosol)

14. carboxyspermidine carboxy-lyase (spermidine-forming), EC 4.1.1.-, 4.1.1.96
   (2S)-2-amino-5-[(3-aminopropyl)amino]pentanoate + H+ → CO2 + Spermidine  (cytosol)

15. L-arginine carboxy-lyase (agmatine-forming), EC 4.1.1.19
   L-Arginine + H+ → Agmatine + CO2  (cytosol)
   Genes: AGY53650.1

16. Agmatine amidinohydrolase, EC 3.5.3.11
   H2O + Agmatine → Urea + Putrescine  (cytosol)
   Genes: AGY53099.1

17. 4-Aminobutyraldehyde:NAD+ oxidoreductase, EC 1.2.1.3
   4-Aminobutanal + H2O + NADP → GABA + NADPH + 2 H+  (cytosol)
   Genes: AGY54336.1

18. 4-aminobutanal:NAD+ 1-oxidoreductase, EC 1.2.1.-, 1.2.1.19, 1.2.1.3
   H2O + NAD + 4-Aminobutanal → NADH + 2 H+ + GABA  (cytosol)
   Genes: AGY54336.1

19. trans-4-Hydroxy-L-proline:NADP+ 5-oxidoreductase, EC 1.5.1.2
   trans-4-Hydroxy-L-proline + NADP ⇌ 3-Hydroxy-L-1-pyrroline-5-carboxylate + NADPH + 2 H+  (cytosol)
   Genes: AGY53965.1

20. trans-4-Hydroxy-L-proline:NAD+ 5-oxidoreductase, EC 1.5.1.2
   NAD + trans-4-Hydroxy-L-proline ⇌ NADH + 2 H+ + 3-Hydroxy-L-1-pyrroline-5-carboxylate  (cytosol)
   Genes: AGY53965.1

21. N-acetyl-L-glutamate-5-semialdehyde:NADP+ 5-oxidoreductase (phosphrylating), EC 1.2.1.38
   n-acetylglutamyl-phosphate + NADPH + H+ → 2-Acetamido-5-oxopentanoate + NADP + Phosphate  (cytosol)
   Genes: AGY53061.1